De Novo Triacylglycerol Biosynthesis TG(i-22:0/a-15:0/i-15:0) (SMP0107901, PW108942)

Organism: Rattus norvegicus
Category: Metabolic

Steps:
1. NADH + Dihydroxyacetone phosphate + Hydrogen Ion => NAD + Glycerol 3-phosphate; catalyst: Glycerol-3-phosphate dehydrogenase [NAD(+)], cytoplasmic (Gpd1l)
2. Isodocosanoyl-CoA + Glycerol 3-phosphate => Coenzyme A + LPA(i-22:0/0:0); catalyst: Glycerol-3-phosphate acyltransferase 2, mitochondrial (Gpat2)
3. Transport: LPA(i-22:0/0:0) [Mitochondrial Outer Membrane] => LPA(i-22:0/0:0) [Endoplasmic Reticulum Membrane]
4. Anteisopentadecanoyl-CoA + LPA(i-22:0/0:0) => Coenzyme A + PA(i-22:0/a-15:0); catalyst: 1-acylglycerol-3-phosphate O-acyltransferase 1
5. Water + PA(i-22:0/a-15:0) => DG(i-22:0/a-15:0/0:0) + Phosphate; catalyst: Lipin 2
6. DG(i-22:0/a-15:0/0:0) + Isopentadecanoyl-CoA => Coenzyme A + TG(i-22:0/a-15:0/i-15:0); catalyst: Diacylglycerol O-acyltransferase (Dgat1)

Linked pathways:
Glycolysis via Dihydroxyacetone phosphate

Proteins:
Glycerol-3-phosphate dehydrogenase [NAD(+)] (Gpd1l, D3ZAP9); Glycerol-3-phosphate acyltransferase 2, mitochondrial (Gpat2, D3ZI76); 1-acylglycerol-3-phosphate O-acyltransferase 1; Lipin 2; Diacylglycerol O-acyltransferase 1 (Dgat1, Q9ERM3)

Metabolites:
Anteisopentadecanoyl-CoA; Coenzyme A; DG(i-22:0/a-15:0/0:0); Dihydroxyacetone phosphate; Glycerol 3-phosphate; Hydrogen Ion; Isodocosanoyl-CoA; Isopentadecanoyl-CoA; LPA(i-22:0/0:0); NAD; NADH; PA(i-22:0/a-15:0); Phosphate; TG(i-22:0/a-15:0/i-15:0); Water

Summary:
A triglyceride (TG, triacylglycerol, TAG, or triacylglyceride) is an ester derived from glycerol and three fatty acids. Triglycerides are the main constituents of body fat in humans and other animals, as well as vegetable fat. They are also present in the blood to enable the bidirectional transference of adipose fat and blood glucose from the liver, and are a major component of human skin oils (Wikipedia). De novo biosynthesis of triglycerides is also known as the phosphatidic acid pathway, and it is mainly associated with the liver and adipose tissue. All membrane-localized enzymes are coloured dark green in the image. First, dihydroxyacetone phosphate (or glycerone phosphate) from glycolysis is used by the cytosolic enzyme glycerol-3-phosphate dehydrogenase [NAD(+)] to synthesize sn-glycerol 3-phosphate. Second, the mitochondrial outer membrane enzyme glycerol-3-phosphate acyltransferase esterifies an acyl-group to the sn-1 position of sn-glycerol 3-phosphate to form 1-acyl-sn-glycerol 3-phosphate (lysophosphatidic acid or LPA). The next three steps are localized to the endoplasmic reticulum membrane. The enzyme 1-acyl-sn-glycerol-3-phosphate acyltransferase converts LPA into phosphatidic acid (1,2-diacyl-sn-glycerol 3-phosphate) by esterifying an acyl-group to the sn-2 position of the glycerol backbone. Next, magnesium-dependent phosphatidate phosphatase catalyzes the conversion of phosphatidic acid into diacylglycerol. Last, the enzyme diacylglycerol O-acyltransferase synthesizes triacylglycerol from diacylglycerol and a fatty acyl-CoA.